Gut microbiome atlas model msp_0708: Pentose phosphate pathway
Organism: Ruminococcus sp. CAG:563 (metagenomic species pangenome msp_0708)
11 reactions.
The model file names no subsystems; reactions are grouped by the subsystem or pathway that their identifiers have in BiGG, VMH, KEGG or MetaCyc, so a group may be only a fragment of its pathway.

1. ATP:D-ribose 5-phosphotransferase (rxn00772), EC 2.7.1.15
   ATP + D-Ribose → ADP + ribose-5-phosphate  (cytosol)

2. ATP:D-ribose-5-phosphate pyrophosphotransferase (rxn00770), EC 2.7.6.1
   ATP + ribose-5-phosphate → AMP + PRPP  (cytosol)

3. D-Ribose-5-phosphate ketol-isomerase (rxn00777), EC 5.3.1.6
   ribose-5-phosphate ⇌ D-Ribulose5-phosphate  (cytosol)

4. D-Ribulose-5-phosphate 3-epimerase (rxn01116), EC 5.1.3.1
   D-Ribulose5-phosphate ⇌ D-Xylulose5-phosphate  (cytosol)

5. D-Ribose 1,5-phosphomutase (rxn00778), EC 5.4.2.2, 5.4.2.7
   Ribose 1-phosphate ⇌ ribose-5-phosphate  (cytosol)

6. 2-Deoxy-D-ribose-5-phosphate acetaldehyde-lyase (rxn00784), EC 4.1.2.4
   deoxyribose-5-phosphate ⇌ Acetaldehyde + Glyceraldehyde3-phosphate  (cytosol)

7. Sedoheptulose-7-phosphate:D-glyceraldehyde-3-phosphate (rxn01200), EC 2.2.1.1
   Glyceraldehyde3-phosphate + Sedoheptulose7-phosphate → ribose-5-phosphate + D-Xylulose5-phosphate  (cytosol)

8. 2-dehydro-3-deoxy-D-gluconate-6-phosphate (rxn03884), EC 4.1.2.14
   2-Keto-3-deoxy-6-phosphogluconate ⇌ Pyruvate + Glyceraldehyde3-phosphate  (cytosol)

9. ATP:2-dehydro-3-deoxy-D-gluconate 6-phosphotransferase (rxn01123), EC 2.7.1.45
   ATP + 2-keto-3-deoxygluconate → ADP + 2-Keto-3-deoxy-6-phosphogluconate  (cytosol)

10. Deoxyribokinase (rxn01987), EC 2.7.1.15
   ADP + deoxyribose-5-phosphate ⇌ ATP + Thyminose  (cytosol)

11. glycerate kinase (rxn08647), EC 2.7.1.31
   ATP + Glycerate → ADP + 2-Phospho-D-glycerate  (cytosol)